O-glycan degradation in Escherichia coli O104 H4 str C236 11
Subsystem of AGORA2 Escherichia coli O104 H4 str C236 11, a genome-scale metabolic model of Escherichia coli O104 H4 str C236 11, version 2.01. It holds 5 reactions and 3 genes.

1. GD1b synthase (GD1BS)
   CMP-N-acetyl-beta-neuraminate(2-) + ganglioside GM1 <=> CMP + GD1b + H+  (cytosol)
   Genes: WP_000347235.1 or EUBG_RS21600

2. GD2 synthase (GD2S)
   N-Acetyl-D-galactosaminyl-1,4-beta-N-acetylneuraminyl-2,3-alpha-D- galactosyl-1,4-beta-D-glucosylceramide + CMP-N-acetyl-beta-neuraminate(2-) <=> CMP + GD2 + H+  (cytosol)
   Genes: EUBG_RS21600 or WP_000347235.1

3. GQ1 synthase (GQ1S)
   CMP-N-acetyl-beta-neuraminate(2-) + GT1a <=> CMP + GQ1 + H+  (cytosol)
   Genes: WP_000347235.1 or EUBG_RS21600

4. GT1b synthase (GT1BS)
   CMP-N-acetyl-beta-neuraminate(2-) + N-acetylneuraminosyl-D-galactosyl-N-acetyl-D-galactosaminyl-(N-acetylneuraminosyl)-D-galactosyl-D-glucosylceramide dianion <=> CMP + GT1b + H+  (cytosol)
   Genes: WP_000347235.1 or EUBG_RS21600

5. Sialidase, Cytosol (Neu2) (NEU23)
   GT1b + H2O => N-acetylneuraminate + GD1b  (cytosol)
   Genes: WP_000871517.1

Genes: WP_000347235.1, EUBG_RS21600, WP_000871517.1